# Glycine, serine and threonine metabolism - Acetobacter pasteurianus IFO 3283-32
KEGG pathway apz00260
Organism: Acetobacter pasteurianus IFO 3283-32 (Prokaryotes > Bacteria > Alphaproteobacteria > Acetobacter)
The steps and any description are KEGG's general ones. This genome's genes are matched to them by orthology.
Class: Metabolism > Amino acid metabolism

Serine is derived from 3-phospho-D-glycerate, an intermediate of glycolysis, and glycine is derived from serine. Threonine is an essential amino acid, which animals cannot synthesize. In bacteria and plants, threonine is derived from aspartate.

[Threonine biosynthesis, aspartate => homoserine => threonine (module M00018, complete in this genome)]
1) L-Aspartate => 4-Phospho-L-aspartate. ATP + L-Aspartate <=> ADP + 4-Phospho-L-aspartate (R00480, EC 2.7.2.4). Catalysed by aspartate kinase: APA32_11270.
2) 4-Phospho-L-aspartate => L-Aspartate 4-semialdehyde. L-Aspartate 4-semialdehyde + Orthophosphate + NADP+ <=> 4-Phospho-L-aspartate + NADPH + H+ (R02291, EC 1.2.1.11). Catalysed by aspartate-semialdehyde dehydrogenase: APA32_00300.
3) L-Aspartate 4-semialdehyde <=> L-Homoserine. L-Homoserine + NAD+ <=> L-Aspartate 4-semialdehyde + NADH + H+ (R01773, EC 1.1.1.3). Catalysed by homoserine dehydrogenase: APA32_21340. Alternatively: L-Homoserine + NADP+ <=> L-Aspartate 4-semialdehyde + NADPH + H+ (R01775, EC 1.1.1.3). Catalysed by homoserine dehydrogenase: APA32_21340.
4) L-Homoserine => O-Phospho-L-homoserine. ATP + L-Homoserine <=> ADP + O-Phospho-L-homoserine (R01771, EC 2.7.1.39). Catalysed by homoserine kinase type II: APA32_19760.
5) O-Phospho-L-homoserine => L-Threonine. O-Phospho-L-homoserine + H2O <=> L-Threonine + Orthophosphate (R01466, EC 4.2.3.1). Catalysed by threonine synthase: APA32_16770.

[Serine biosynthesis, glycerate-3P => serine (module M00020, complete in this genome)]
1) 3-Phospho-D-glycerate <=> 3-Phosphonooxypyruvate. 3-Phospho-D-glycerate + NAD+ <=> 3-Phosphonooxypyruvate + NADH + H+ (R01513, EC 1.1.1.95). Catalysed by D-3-phosphoglycerate dehydrogenase / 2-oxoglutarate reductase: APA32_11910.
2) 3-Phosphonooxypyruvate <=> O-Phospho-L-serine. O-Phospho-L-serine + 2-Oxoglutarate <=> 3-Phosphonooxypyruvate + L-Glutamate (R04173, EC 2.6.1.52). Catalysed by phosphoserine aminotransferase: APA32_00230.
3) O-Phospho-L-serine => L-Serine. O-Phospho-L-serine + H2O <=> L-Serine + Orthophosphate (R00582, EC 3.1.3.3). Catalysed by phosphoserine phosphatase: APA32_19290.

[Glycine cleavage system (module M00621, complete in this genome)]
1) Glycine + Lipoylprotein <=> [Protein]-S8-aminomethyldihydrolipoyllysine + CO2 (R03425, EC 1.4.4.2). Catalysed by glycine cleavage system P protein (glycine dehydrogenase): APA32_24220.
2) [Protein]-S8-aminomethyldihydrolipoyllysine + Tetrahydrofolate <=> Dihydrolipoylprotein + 5,10-Methylenetetrahydrofolate + Ammonia (R04125, EC 2.1.2.10). Catalysed by glycine cleavage system T protein (aminomethyltransferase): APA32_24240.
3) Dihydrolipoylprotein => Lipoylprotein. Dihydrolipoylprotein + NAD+ <=> Lipoylprotein + NADH + H+ (R03815, EC 1.8.1.4). Catalysed by dihydrolipoyl dehydrogenase: APA32_07680, APA32_12150.
4) From the substrate of step 2: Glycine + Tetrahydrofolate => Ammonia + 5,10-Methylenetetrahydrofolate. Glycine + Tetrahydrofolate + NAD+ <=> 5,10-Methylenetetrahydrofolate + Ammonia + CO2 + NADH + H+ (R01221, EC 1.4.1.27). Catalysed by glycine cleavage system P protein (glycine dehydrogenase): APA32_24220; dihydrolipoyl dehydrogenase: APA32_07680, APA32_12150; glycine cleavage system T protein (aminomethyltransferase): APA32_24240; glycine cleavage system H protein: APA32_24230.

[Further reactions]
* Glycine <=> L-Serine. 5,10-Methylenetetrahydrofolate + Glycine + H2O <=> Tetrahydrofolate + L-Serine (R00945, EC 2.1.2.1). Catalysed by glycine hydroxymethyltransferase: APA32_19360.
* L-Serine => Pyruvate. L-Serine <=> Pyruvate + Ammonia (R00220, EC 4.3.1.19). Catalysed by threonine dehydratase: APA32_09850.
* L-Threonine <=> Glycine. L-Threonine <=> Glycine + Acetaldehyde (R00751, EC 4.1.2.48). Catalysed by threonine aldolase: APA32_03700.
* Glycine => 5-Aminolevulinate. Succinyl-CoA + Glycine <=> 5-Aminolevulinate + CoA + CO2 (R00830, EC 2.3.1.37). Catalysed by 5-aminolevulinate synthase: APA32_00410.
* Glycine <=> L-Allothreonine. L-Allothreonine <=> Glycine + Acetaldehyde (R06171, EC 4.1.2.48). Catalysed by threonine aldolase: APA32_03700.
* L-Allothreonine => L-2-Amino-3-oxobutanoic acid. L-Allothreonine + NADP+ <=> L-2-Amino-3-oxobutanoic acid + NADPH + H+ (R10851, EC 1.1.1.381). Catalysed by 3-hydroxy acid dehydrogenase / malonic semialdehyde reductase: APA32_05540.
* L-Threonine => 2-Oxobutanoate. L-Threonine <=> 2-Oxobutanoate + Ammonia (R00996, EC 4.3.1.19). Catalysed by threonine dehydratase: APA32_09850.
* L-Serine => Phosphatidylserine. CDP-diacylglycerol + L-Serine <=> CMP + Phosphatidylserine (R01800, EC 2.7.8.8). Catalysed by CDP-diacylglycerol---serine O-phosphatidyltransferase: APA32_07820.
* L-Serine => L-Tryptophan. L-Serine + Indoleglycerol phosphate <=> L-Tryptophan + D-Glyceraldehyde 3-phosphate + H2O (R02722, EC 4.2.1.20). Catalysed by tryptophan synthase alpha chain: APA32_03120; tryptophan synthase beta chain: APA32_03110.
* D-Glycerate => 2-Phospho-D-glycerate. D-Glycerate + ATP <=> 2-Phospho-D-glycerate + ADP (R08572, EC 2.7.1.165). Catalysed by glycerate 2-kinase: APA32_00840, APA32_05700.
* 2-Phospho-D-glycerate <=> 3-Phospho-D-glycerate (R01518, EC 5.4.2.12). Catalysed by 2,3-bisphosphoglycerate-independent phosphoglycerate mutase: APA32_09840.

[Compounds on the reference map, across all species]
CO2; Ammonia; Pyruvate; Glycine; Glyoxylate; L-Aspartate; L-Serine; L-Tryptophan; L-Cysteine; Tetrahydrofolate; 2-Oxobutanoate; Choline; 5,10-Methylenetetrahydrofolate; Hydroxypyruvate; L-Threonine; 3-Phospho-D-glycerate; Sarcosine; D-Glycerate; L-Homoserine; Creatine; 5-Aminolevulinate; L-Aspartate 4-semialdehyde; Methylglyoxal; Betaine aldehyde; Guanidinoacetate; 2-Phospho-D-glycerate; Betaine; D-Serine; 1,3-Diaminopropane; O-Phospho-L-serine; N,N-Dimethylglycine; O-Phospho-L-homoserine; [Protein]-S8-aminomethyldihydrolipoyllysine; Aminoacetone; Lipoylprotein; L-Cystathionine; Phosphatidylserine; Dihydrolipoylprotein; 4-Phospho-L-aspartate; (R)-1-Aminopropan-2-ol; 3-Phosphonooxypyruvate; L-2,4-Diaminobutanoate; L-2-Amino-3-oxobutanoic acid; L-Allothreonine; Ectoine; N(gamma)-Acetyldiaminobutyrate; 5-Hydroxyectoine; N(alpha)-Acetyl-L-2,4-diaminobutyrate; (2S,3S)-2-Acetamido-3-hydroxy-4-aminobutyrate; 4-Amino-L-allothreonine

[Modules complete in this genome]
* Serine biosynthesis, glycerate-3P => serine (M00020)
* Threonine biosynthesis, aspartate => homoserine => threonine (M00018)
* Glycine cleavage system (M00621)

[Related pathways]
* Glycolysis / Gluconeogenesis; Citrate cycle (TCA cycle); Purine metabolism; Alanine, aspartate and glutamate metabolism; Cysteine and methionine metabolism; Valine, leucine and isoleucine biosynthesis; Lysine biosynthesis; Arginine and proline metabolism; Cyanoamino acid metabolism; D-Amino acid metabolism; Glycerophospholipid metabolism; Sphingolipid metabolism; Pyruvate metabolism; Glyoxylate and dicarboxylate metabolism; Propanoate metabolism; Methane metabolism; Porphyrin metabolism; Sulfur metabolism
